One subsystem of KBase model GCF_000018025.1, a genome-scale metabolic model of Shewanella sediminis HAW-EB3: 31 reactions and 27 genes.
The model file names no subsystems; reactions are grouped by the subsystem or pathway that their identifiers have in BiGG, VMH, KEGG or MetaCyc, so a group may be only a fragment of its pathway.

1. trans-4-Hydroxy-L-proline 2-epimerase, EC 5.1.1.8
   trans-4-Hydroxy-L-proline <-> cis-4-Hydroxy-D-proline  (cytosol)
   Genes: SSED_RS09095

2. 1-Pyrroline-4-hydroxy-2-carboxylate aminohydrolase (decyclizing), EC 3.5.4.22
   NH3 + 2,5-Dioxopentanoate -> H2O + H+ + 1-Pyrroline-4-hydroxy-2-carboxylate  (cytosol)
   Genes: SSED_RS09100

3. gamma-glutamyl-gamma aminobutyric acid dehydrogenase, EC 1.2.1.-
   H2O + NADP + gamma-glutamyl-gamma-butyraldehyde -> NADPH + 2 H+ + gamma-Glutamyl-GABA  (cytosol)
   Genes: SSED_RS05375

4. N2-Acetyl-L-ornithine:2-oxoglutarate aminotransferase, EC 2.6.1.11
   2-Oxoglutarate + N-Acetylornithine <-> L-Glutamate + 2-Acetamido-5-oxopentanoate  (cytosol)
   Genes: SSED_RS04175

5. N2-succinyl-L-ornithine:2-oxoglutarate 5-aminotransferase, EC 2.6.1.13, 2.6.1.81
   2-Oxoglutarate + N2-Succinyl-L-ornithine <-> L-Glutamate + N-Succinyl-L-glutamate 5-semialdehyde  (cytosol)
   Genes: SSED_RS04175

6. ATP:L-glutamate 5-phosphotransferase, EC 2.7.2.11
   ATP + L-Glutamate <-> ADP + L-Glutamyl 5-phosphate  (cytosol)
   Genes: SSED_RS17855

7. L-glutamate-5-semialdehyde:NADP+ 5-oxidoreductase (phosphorylating), EC 1.2.1.41
   NADPH + H+ + L-Glutamyl 5-phosphate -> NADP + Phosphate + L-Glutamate5-semialdehyde  (cytosol)
   Genes: SSED_RS17850

8. L-glutamate 5-semialdehyde dehydratase (spontaneous)
   L-Glutamate5-semialdehyde -> H2O + H+ + 1-Pyrroline-5-carboxylate  (cytosol)

9. Proline dehydrogenase, EC 1.5.99.8
   FAD + L-Proline <-> FADH2 + 1-Pyrroline-5-carboxylate  (cytosol)
   Genes: SSED_RS20090

10. L-Proline:NADP+ 5-oxidoreductase, EC 1.5.1.2
   NADP + L-Proline <-> NADPH + 2 H+ + 1-Pyrroline-5-carboxylate  (cytosol)
   Genes: SSED_RS06330

11. L-Proline:NAD+ 5-oxidoreductase, EC 1.5.1.2
   NAD + L-Proline <-> NADH + 2 H+ + 1-Pyrroline-5-carboxylate  (cytosol)
   Genes: SSED_RS06330

12. L-Glutamate 5-semialdehyde:NAD+ oxidoreductase, EC 1.2.1.88, 1.5.1.12
   H2O + NAD + L-Glutamate5-semialdehyde -> NADH + L-Glutamate + 2 H+  (cytosol)
   Genes: SSED_RS20090

13. Acetyl-CoA:L-glutamate N-acetyltransferase, EC 2.3.1.1
   Acetyl-CoA + L-Glutamate -> CoA + H+ + N-Acetyl-L-glutamate  (cytosol)
   Genes: SSED_RS22680 and SSED_RS01995

14. ATP:N-acetyl-L-glutamate 5-phosphotransferase, EC 2.7.2.8
   ATP + N-Acetyl-L-glutamate <-> ADP + n-acetylglutamyl-phosphate  (cytosol)
   Genes: SSED_RS22280

15. N-acetyl-L-glutamate-5-semialdehyde:NADP+ 5-oxidoreductase (phosphrylating), EC 1.2.1.38
   NADPH + H+ + n-acetylglutamyl-phosphate -> NADP + Phosphate + 2-Acetamido-5-oxopentanoate  (cytosol)
   Genes: SSED_RS22285

16. N-succinyl-L-glutamate amidohydrolase, EC 3.5.1.96
   H2O + N-Succinyl-L-glutamate <-> L-Glutamate + Succinate  (cytosol)
   Genes: SSED_RS12215

17. N-succinyl-L-glutamate 5-semialdehyde:NAD+ oxidoreductase, EC 1.2.1.-, 1.2.1.71
   H2O + NAD + N-Succinyl-L-glutamate 5-semialdehyde -> NADH + 2 H+ + N-Succinyl-L-glutamate  (cytosol)
   Genes: SSED_RS04185

18. L-arginine carboxy-lyase (agmatine-forming), EC 4.1.1.19
   L-Arginine + H+ -> CO2 + Agmatine  (cytosol)
   Genes: SSED_RS13695

19. Agmatine amidinohydrolase, EC 3.5.3.11
   H2O + Agmatine -> Urea + Putrescine  (cytosol)
   Genes: SSED_RS13685

20. Agmatine iminohydrolase, EC 3.5.3.12
   H2O + Agmatine -> NH3 + N-Carbamoylputrescine  (cytosol)
   Genes: SSED_RS12595

21. succinyl-CoA:L-arginine N2-succinyltransferase, EC 2.3.1.109
   L-Arginine + Succinyl-CoA -> CoA + H+ + N2-Succinyl-L-arginine  (cytosol)
   Genes: SSED_RS04180

22. N2-succinyl-L-arginine iminohydrolase (decarboxylating), EC 2.6.1.69, 3.5.3.23
   2 H2O + 2 H+ + N2-Succinyl-L-arginine -> CO2 + 2 NH3 + N2-Succinyl-L-ornithine  (cytosol)
   Genes: SSED_RS14855

23. N2-Acetyl-L-ornithine amidohydrolase, EC 3.5.1.14, 3.5.1.16
   H2O + N-Acetylornithine <-> Acetate + Ornithine  (cytosol)
   Genes: SSED_RS22290

24. L-ornithine ammonia-lyase (cyclizing; L-proline-forming), EC 4.3.1.12
   Ornithine -> NH3 + L-Proline  (cytosol)
   Genes: SSED_RS18350

25. Carbamoyl-phosphate:L-ornithine carbamoyltransferase, EC 2.1.3.3
   Ornithine + Carbamoylphosphate -> Phosphate + H+ + Citrulline  (cytosol)
   Genes: SSED_RS22275

26. L-ornithine carboxy-lyase (putrescine-forming), EC 4.1.1.17
   Ornithine + H+ -> CO2 + Putrescine  (cytosol)

27. trans-4-Hydroxy-L-proline:(acceptor) oxidoreductase, EC 1.5.-.-
   FAD + trans-4-Hydroxy-L-proline <-> FADH2 + 3-Hydroxy-L-1-pyrroline-5-carboxylate  (cytosol)
   Genes: SSED_RS20090

28. 4-Aminobutyraldehyde:NAD+ oxidoreductase, EC 1.2.1.3
   H2O + NADP + 4-Aminobutanal -> NADPH + 2 H+ + GABA  (cytosol)
   Genes: SSED_RS19420 and SSED_RS01365 and SSED_RS13290

29. 4-aminobutanal:NAD+ 1-oxidoreductase, EC 1.2.1.-, 1.2.1.19, 1.2.1.3
   H2O + NAD + 4-Aminobutanal -> NADH + 2 H+ + GABA  (cytosol)
   Genes: SSED_RS01365 and SSED_RS19420 and SSED_RS13290

30. rxn05126, EC 1.2.1.-
   H2O + NAD + gamma-glutamyl-gamma-butyraldehyde -> NADH + 2 H+ + gamma-Glutamyl-GABA  (cytosol)
   Genes: SSED_RS05375

31. Urea-1-carboxylate amidohydrolase, EC 3.5.1.54
   H2O + 3 H+ + Allophanate -> 2 CO2 + 2 NH3  (cytosol)
   Genes: SSED_RS00055 and SSED_RS00060

Subsystem: Arginine and proline metabolism